De Novo Triacylglycerol Biosynthesis TG(22:0/16:0/a-25:0) (SMP0106125, PW107166)

Organism: Rattus norvegicus
Category: Metabolic

Description:
A triglyceride (TG, triacylglycerol, TAG, or triacylglyceride) is an ester derived from glycerol and three fatty acids. Triglycerides are the main constituents of body fat in humans and other animals, as well as vegetable fat. They are also present in the blood to enable the bidirectional transference of adipose fat and blood glucose from the liver, and are a major component of human skin oils (Wikipedia). De novo biosynthesis of triglycerides is also known as the phosphatidic acid pathway, and it is mainly associated with the liver and adipose tissue. All membrane-localized enzymes are coloured dark green in the image. First, dihydroxyacetone phosphate (or glycerone phosphate) from glycolysis is used by the cytosolic enzyme glycerol-3-phosphate dehydrogenase [NAD(+)] to synthesize sn-glycerol 3-phosphate. Second, the mitochondrial outer membrane enzyme glycerol-3-phosphate acyltransferase esterifies an acyl-group to the sn-1 position of sn-glycerol 3-phosphate to form 1-acyl-sn-glycerol 3-phosphate (lysophosphatidic acid or LPA). The next three steps are localized to the endoplasmic reticulum membrane. The enzyme 1-acyl-sn-glycerol-3-phosphate acyltransferase converts LPA into phosphatidic acid (1,2-diacyl-sn-glycerol 3-phosphate) by esterifying an acyl-group to the sn-2 position of the glycerol backbone. Next, magnesium-dependent phosphatidate phosphatase catalyzes the conversion of phosphatidic acid into diacylglycerol. Last, the enzyme diacylglycerol O-acyltransferase synthesizes triacylglycerol from diacylglycerol and a fatty acyl-CoA.

Proteins:
Glycerol-3-phosphate dehydrogenase [NAD(+)] (Gpd1l, D3ZAP9); Glycerol-3-phosphate acyltransferase 2, mitochondrial (Gpat2, D3ZI76); 1-acylglycerol-3-phosphate O-acyltransferase 1; Lipin 2; Diacylglycerol O-acyltransferase 1 (Dgat1, Q9ERM3)

Metabolites:
Anteisopentacosanoyl-CoA; Coenzyme A; DG(22:0/16:0/0:0); Dihydroxyacetone phosphate; Docosanoyl-CoA; Glycerol 3-phosphate; Hydrogen Ion; LPA(22:0/0:0); NAD; NADH; PA(22:0/16:0); Palmityl-CoA; Phosphate; TG(22:0/16:0/a-25:0); Water

Steps:
1. NADH + Dihydroxyacetone phosphate + Hydrogen Ion => NAD + Glycerol 3-phosphate; catalyst: Glycerol-3-phosphate dehydrogenase [NAD(+)], cytoplasmic (Gpd1l)
2. Docosanoyl-CoA + Glycerol 3-phosphate => Coenzyme A + LPA(22:0/0:0); catalyst: Glycerol-3-phosphate acyltransferase 2, mitochondrial (Gpat2)
3. Transport: LPA(22:0/0:0) [Mitochondrial Outer Membrane] => LPA(22:0/0:0) [Endoplasmic Reticulum Membrane]
4. Palmityl-CoA + LPA(22:0/0:0) => Coenzyme A + PA(22:0/16:0); catalyst: 1-acylglycerol-3-phosphate O-acyltransferase 1
5. Water + PA(22:0/16:0) => DG(22:0/16:0/0:0) + Phosphate; catalyst: Lipin 2
6. DG(22:0/16:0/0:0) + Anteisopentacosanoyl-CoA => Coenzyme A + TG(22:0/16:0/a-25:0); catalyst: Diacylglycerol O-acyltransferase (Dgat1)

Linked pathways:
Glycolysis via Dihydroxyacetone phosphate